Path2Models BMID000000142675: Biotin metabolism
Organism: Propionibacterium propionicum (strain F0230a)
9 reactions and 6 genes.
The model assigns no subsystems; reactions are grouped by the KEGG pathway of their KEGG reaction, so a group may be only a fragment of its pathway. Arrows are two-way because the pipeline did not curate directions.

reaction | equation | compartment | EC | gene rule | PMID
Biotinyl-5'-AMP:apo-[carboxylase] ligase (AMP-forming) | H(+) + AMP + Holo-[carboxylase] <-> biotinyl-5'-AMP + Apo-[carboxylase] | intracellular | 6.3.4.10, 6.3.4.11, 6.3.4.15, 6.3.4.9 | HMPREF9154_0946 | -
biotin:CoA ligase (AMP-forming) | H(+) + ATP + biotin <-> diphosphate(3-) + biotinyl-5'-AMP | intracellular | 6.2.1.11, 6.3.4.10, 6.3.4.11, 6.3.4.15, 6.3.4.9 | HMPREF9154_0946 | -
dethiobiotin:sulfur sulfurtransferase | 2 H(+) + dethiobiotin(1-) + 2 S-adenosyl-L-methionine + 2 e(-) + a sulfur acceptor <-> biotin + 2 5'-deoxyadenosine + 2 L-methionine zwitterion | intracellular | 2.8.1.6 | HMPREF9154_1002 | -
3-hydroxyglutaryl-[acp]-methyl-ester:NADP+ oxidoreductase | H(+) + NADPH + 3-Ketoglutaryl-[acp] methyl ester <-> NADP(+) + 3-Hydroxyglutaryl-[acp] methyl ester | intracellular | 1.1.1.100 | HMPREF9154_1034 or HMPREF9154_1096 | -
glutaryl-[acp]-methyl-ester:NADP+ oxidoreductase | H(+) + NADPH + Enoylglutaryl-[acp] methyl ester <-> NADP(+) + Glutaryl-[acp] methyl ester | intracellular | 1.3.1.10 | HMPREF9154_1097 | -
glutaryl-[acp]-methyl-ester:malonyl-[acyl-carrier protein] C-acyltransferase (decarboxylating) | CO(2) + holo-[acyl-carrier protein] + 3-Ketopimeloyl-[acp] methyl ester <-> carboxyacetyl-[acyl-carrier protein] + Glutaryl-[acp] methyl ester | intracellular | 2.3.1.179, 2.3.1.41 | HMPREF9154_1485 | -
malonyl-[acyl-carrier protein]-methyl-ester:malonyl-[acyl-carrier protein] C-acyltransferase | CO(2) + holo-[acyl-carrier protein] + 3-Ketoglutaryl-[acp] methyl ester <-> carboxyacetyl-[acyl-carrier protein] + Malonyl-[acp] methyl ester | intracellular | 2.3.1.179, 2.3.1.41 | HMPREF9154_1485 | -
3-hydroxypimeloyl-[acp]-methyl-ester:NADP+ oxidoreductase | H(+) + NADPH + 3-Ketopimeloyl-[acp] methyl ester <-> NADP(+) + 3-Hydroxypimeloyl-[acp] methyl ester | intracellular | 1.1.1.100 | HMPREF9154_1034 or HMPREF9154_1096 | -
pimelyl-[acyl-carrier protein]-methyl-ester:NADP+ oxidoreductase | H(+) + NADPH + Enoylpimeloyl-[acp] methyl ester <-> Pimelyl-[acyl-carrier protein] methyl ester + NADP(+) | intracellular | 1.3.1.10 | HMPREF9154_1097 | -